One subsystem of Bacteroides caccae ATCC 43185 (cgj-tang/MAMBO_MCMC_run), a genome-scale metabolic model of Bacteroides caccae ATCC 43185: 4 reactions and 5 genes.
The model file names no subsystems; reactions are grouped by the subsystem or pathway that their identifiers have in BiGG, VMH, KEGG or MetaCyc, so a group may be only a fragment of its pathway.

1. fatty-acid--CoA ligase (hexadecanoate), EC 6.2.1.3
   ATP + Coenzyme A + Hexadecanoate (n-C16:0) ⇌ AMP + Palmitoyl-CoA (n-C16:0CoA) + Diphosphate  (cytosol)
   Genes: 0000000.0.peg.114 or (0000000.0.peg.2851 and 0000000.0.peg.3303) or 0000000.0.peg.768 or 0000000.0.peg.996

2. fatty-acid--CoA ligase (hexadecenoate), EC 3.1.2.14
   ATP + Coenzyme A + Hexadecenoate (n-C16:1) ⇌ AMP + Hexadecenoyl-CoA (n-C16:1CoA) + Diphosphate  (cytosol)
   Genes: 0000000.0.peg.114 or (0000000.0.peg.2851 and 0000000.0.peg.3303) or 0000000.0.peg.768 or 0000000.0.peg.996

3. fatty-acid--CoA ligase (octadecanoate), EC 6.2.1.3
   ATP + Coenzyme A + octadecanoate (n-C18:0) ⇌ AMP + Diphosphate + Stearoyl-CoA (n-C18:0CoA)  (cytosol)
   Genes: 0000000.0.peg.114 or (0000000.0.peg.2851 and 0000000.0.peg.3303) or 0000000.0.peg.768 or 0000000.0.peg.996

4. fatty-acid--CoA ligase (octadecenoate), EC 6.2.1.3
   ATP + Coenzyme A + octadecenoate (n-C18:1) ⇌ AMP + Octadecenoyl-CoA (n-C18:1CoA) + Diphosphate  (cytosol)
   Genes: 0000000.0.peg.114 or (0000000.0.peg.2851 and 0000000.0.peg.3303) or 0000000.0.peg.768 or 0000000.0.peg.996

Genes: 0000000.0.peg.114, 0000000.0.peg.2851, 0000000.0.peg.3303, 0000000.0.peg.768, 0000000.0.peg.996

Subsystem: Fatty acid activation